iAsp (maureencarey/paradigm): N-Glycan biosynthesis
Organism: an organism or community that the file does not name
11 reactions and 2 genes.
The model file names no subsystems; reactions are grouped by the subsystem or pathway that their identifiers have in BiGG, VMH, KEGG or MetaCyc, so a group may be only a fragment of its pathway.

reaction | equation | compartment | EC | gene rule | PMID
G13MT: Alpha-1,3-mannosyltransferase (doldpglcnacglcnacmanman) | PP-Dol(-a1)GlcNAc(4-b1)GlcNAc(4-b1)Man + GDP-D-mannose => PP-Dol(-a1)GlcNAc(4-b1)GlcNAc(4-b1)Man(3-a1)Man + GDP + H+ | cytoplasm | - | - | -
G16MTc: Alpha-1,6-mannosyltransferase (doldpglcnacglcnacman(man)man) | PP-Dol(-a1)GlcNAc(4-b1)GlcNAc(4-b1)Man(3-a1)Man + GDP-D-mannose => PP-Dol(-a1)GlcNAc(4-b1)GlcNAc(4-b1)Man[(6-a1)Man](3-a1)Man + GDP + H+ | cytoplasm | - | - | -
G12MT1c: Alpha-1,2-mannosyltransferase (doldpglcnacglcnacman(man)manman) | PP-Dol(-a1)GlcNAc(4-b1)GlcNAc(4-b1)Man[(6-a1)Man](3-a1)Man + GDP-D-mannose => PP-Dol(-a1)GlcNAc(4-b1)GlcNAc(4-b1)Man[(6-a1)Man](3-a1)Man(2-a1)Man + GDP + H+ | cytoplasm | - | - | -
G12MT2c: Alpha-1,2-mannosyltransferase (doldpglcnacglcnacman(man)manmanman) | PP-Dol(-a1)GlcNAc(4-b1)GlcNAc(4-b1)Man[(6-a1)Man](3-a1)Man(2-a1)Man + GDP-D-mannose => PP-Dol(-a1)GlcNAc(4-b1)GlcNAc(4-b1)Man[(6-a1)Man](3-a1)Man(2-a1)Man(2-a1)Man + GDP + H+ | cytoplasm | - | - | -
GLCNACT_cho: UDP-GlcNAc:N-acetyl-D-glucosaminyl diphosphodolichol N-acetyl-D-glucosaminyltransferase | N-Acetyl-D-glucosaminyldiphosphodolichol + UDP-N-acetyl-D-glucosamine => N,N'-Diacetylchitobiosyldiphosphodolichol + H+ + UDP | cytoplasm | 2.4.1.141 | A8A55_0150 or A8A55_1959 | -
MM1c: Mannosyl-oligosaccharide 1,2-alpha-mannosidase (asnglcnacglcnacman(man(man)man)man) | Asn(-b1)GlcNAc(4-b1)GlcNAc(4-b1)Man[(6-a1)Man[(6-a1)Man(2-a1)Man](3-a1)Man(2-a1)Man](3-a1)Man(2-a1)Man(2-a1)Man + 4 H2O => Asn(-b1)GlcNAc(4-b1)GlcNAc(4-b1)Man[(6-a1)Man[(6-a1)Man](3-a1)Man](3-a1)Man + 4 D-Mannose | cytoplasm | - | - | -
GLCNACPT: UDP-GlcNAc:dolichyl-phosphate N-acetylglucosaminephosphotransferase | Dolichol phosphate C15H27O4P + 2 H+ + UDP-N-acetyl-D-glucosamine => PP-Dol(-a1)GlcNAc + UMP | cytoplasm | - | - | -
GLCNACT: UDP-GlcNAc:dolichyl-pyrophosphoryl-GlcNAc GlcNAc transferase | PP-Dol(-a1)GlcNAc + UDP-N-acetyl-D-glucosamine => PP-Dol(-a1)GlcNAc(4-b1)GlcNAc + H+ + UDP | cytoplasm | - | - | -
DOLPMT: Dolichyl-phosphate beta-D-mannosyltransferase | Dolichol phosphate C15H27O4P + GDP-D-mannose => Dolichyl phosphate D mannose + GDP | cytoplasm | - | - | -
G12MT4c: Alpha-1,2-mannosyltransferase (doldpglcnacglcnacman(man(manman)manman)manmanman) | PP-Dol(-a1)GlcNAc(4-b1)GlcNAc(4-b1)Man[(6-a1)Man[(6-a1)Man](3-a1)Man(2-a1)Man](3-a1)Man(2-a1)Man(2-a1)Man + Dolichyl phosphate D mannose => PP-Dol(-a1)GlcNAc(4-b1)GlcNAc(4-b1)Man[(6-a1)Man[(6-a1)Man(2-a1)Man](3-a1)Man(2-a1)Man](3-a1)Man(2-a1)Man(2-a1)Man + Dolichol phosphate C15H27O4P + H+ | cytoplasm | - | - | -
G12MT3c: Alpha-1,2-mannosyltransferase (doldpglcnacglcnacman(manmanman)manmanman) | PP-Dol(-a1)GlcNAc(4-b1)GlcNAc(4-b1)Man[(6-a1)Man(3-a1)Man](3-a1)Man(2-a1)Man(2-a1)Man + Dolichyl phosphate D mannose => PP-Dol(-a1)GlcNAc(4-b1)GlcNAc(4-b1)Man[(6-a1)Man(3-a1)Man(2-a1)Man](3-a1)Man(2-a1)Man(2-a1)Man + Dolichol phosphate C15H27O4P + H+ | cytoplasm | - | - | -